UDP-N-acetylmuramoyl-pentapeptide biosynthesis I (meso-diaminopimelate containing) in Edwardsiella tarda
Subsystem of Generated by homology with MetaCyc database (JunGeng/Microbiota-D3), a genome-scale metabolic model of Edwardsiella tarda. It holds 7 reactions and 8 genes.

1. glutamate racemase, EC 5.1.1.3
   L-glutamate <=> D-glutamate  (system)
   Genes: WP_005280651.1
   Rhea 12816; KEGG R00260

2. UDP-N-acetylmuramoylalanine--D-glutamate ligase;UDP-N-acetylmuramoyl-L-alaninemdashD-glutamate ligase, EC 6.3.2.9
   ATP + UDP-N-acetyl-alpha-D-muramoyl-L-alanine + D-glutamate => ADP + H+ + phosphate + UDP-N-acetyl-alpha-D-muramoyl-L-alanyl-D-glutamate  (system)
   Genes: murD [WP_005282623.1]
   Rhea 16430; KEGG R02783

3. UDP-N-acetylmuramoyl-L-alanyl-D-glutamatemdash2,6-diaminopimelate ligase;UDP-N-acetylmuramoyl-L-alanyl-D-glutamate--2,6-diaminopimelate ligase, EC 6.3.2.13
   ATP + meso-diaminopimelate + UDP-N-acetyl-alpha-D-muramoyl-L-alanyl-D-glutamate => ADP + H+ + phosphate + UDP-N-acetyl-alpha-D-muramoyl-L-alanyl-gamma-D-glutamyl-meso-2,6-diaminopimelate  (system)
   Genes: murE [WP_005282617.1]
   Rhea 23677; KEGG R02788

4. D-alanine-D-alanine ligase;D-alaninemdashD-alanine ligase;D-alanine--D-alanine ligase;D-alanine:D-alanine ligase, EC 6.3.2.4
   ATP + 2 D-alanine => ADP + D-alanyl-D-alanine + H+ + phosphate  (system)
   Genes: ddlA [WP_005295542.1] or K8O98_RS05145 [WP_035594780.1]
   Rhea 11224; KEGG R01150

5. UDP-N-acetylglucosamine 1-carboxyvinyltransferase;UDP-N-acetylglucosamine enolpyruvyl transferase, EC 2.5.1.7
   phosphoenolpyruvate + UDP-N-acetyl-alpha-D-glucosamine => phosphate + UDP-N-acetyl-alpha-D-glucosamine-enolpyruvate  (system)
   Genes: murA [WP_005281720.1]
   Rhea 18682; KEGG R00660

6. UDP-N-acetylenolpyruvylglucosamine reductase;UDP-N-acetylenolpyruvoylglucosamine reductase, EC 1.3.1.98
   NADPH + H+ + UDP-N-acetyl-alpha-D-glucosamine-enolpyruvate => NADP+ + UDP-N-acetyl-alpha-D-muramate  (system)
   Genes: murB [WP_005280507.1]
   Rhea 12250; KEGG R03192

7. UDP-N-acetylmuramatemdashL-alanine ligase;UDP-N-acetylmuramate--L-alanine ligase;UDP-N-acetylmuramoyl--L-alanine ligase, EC 6.3.2.8
   ATP + L-alanine + UDP-N-acetyl-alpha-D-muramate => ADP + UDP-N-acetyl-alpha-D-muramoyl-L-alanine + H+ + phosphate  (system)
   Genes: murC [WP_035594318.1]
   Rhea 23373; KEGG R03193

Genes: WP_005280651.1, ddlA, K8O98_RS05145, murB, murA, murE, murD, murC